One subsystem of Path2Models BMID000000140506, a genome-scale metabolic model of Nakamurella multipartita (strain ATCC 700099 / DSM 44233 / JCM 9543 / Y-104): 38 reactions and 17 genes.
The model assigns no subsystems; reactions are grouped by the KEGG pathway of their KEGG reaction, so a group may be only a fragment of its pathway. Arrows are two-way because the pipeline did not curate directions.

- Oleoyl-[acyl-carrier protein] + 2 H2O + an oxidized electron acceptor <=> Octadecanoyl-[acyl-carrier protein] + AH2 + dioxygen in the intracellular. Acyl-[acyl-carrier-protein],hydrogen-donor:oxygen oxidoreductase (EC 1.14.19.2), encoded by Namu_0992.
- H(+) + NADH(2-) + (2E)-Octadecenoyl-[acp] <=> Octadecanoyl-[acyl-carrier protein] + NAD(+) in the intracellular. R07765 (EC 1.3.1.93), encoded by Namu_2302.
- H(+) + NADH(2-) + trans-Hexadec-2-enoyl-[acp] <=> NAD(+) + palmitoyl-[acyl-carrier protein] in the intracellular. Hexadecanoyl-[acyl-carrier protein]:malonyl-CoA C-acyltransferase(decarboxylating, oxoacyl- and enoyl-reducing) (EC 1.3.1.9, 2.3.1.86), encoded by Namu_2302.
- CO(2) + 3-Oxostearoyl-[acp] + holo-[acyl-carrier protein] <=> carboxyacetyl-[acyl-carrier protein] + palmitoyl-[acyl-carrier protein] in the intracellular. R07762 (EC 2.3.1.179, 2.3.1.199, 2.3.1.41), encoded by Namu_2038.
- 2 H2O + an oxidized electron acceptor + Hexadecenoyl-[acyl-carrier protein] <=> AH2 + dioxygen + palmitoyl-[acyl-carrier protein] in the intracellular. R08161 (EC 1.14.19.2), encoded by Namu_0992.
- H(+) + trans-Hexadec-2-enoyl-[acp] + NADPH <=> NADP(+) + palmitoyl-[acyl-carrier protein] in the intracellular. Hexadecanoyl-[acyl-carrier protein:malonyl-CoA C-acyltransferase(decarboxylating, oxoacyl- and enoyl-reducing and thioester-hydrolysing) (EC 1.3.1.10, 2.3.1.85), encoded by Namu_2302.
- H(+) + 3-Oxostearoyl-[acp] + NADPH <=> 3-Hydroxyoctadecanoyl-[acp] + NADP(+) in the intracellular. R07763 (EC 1.1.1.100), encoded by Namu_1537 or Namu_2301 or Namu_3844 or Namu_4721 or Namu_4724.
- H(+) + 3-oxopalmitoyl-[acyl-carrier protein] + NADPH <=> (3R)-3-Hydroxypalmitoyl-[acyl-carrier protein] + NADP(+) in the intracellular. (3R)-3-Hydroxypalmitoyl-[acyl-carrier-protein]:NADP+ oxidoreductase (EC 1.1.1.100, 2.3.1.85, 2.3.1.86), encoded by Namu_1537 or Namu_2301 or Namu_3844 or Namu_4721 or Namu_4724.
- H(+) + 3-Oxotetradecanoyl-[acp] + NADPH <=> (3R)-3-Hydroxytetradecanoyl-[acyl-carrier protein] + NADP(+) in the intracellular. (3R)-3-Hydroxytetradecanoyl-[acyl-carrier-protein]:NADP+ oxidoreductase (EC 1.1.1.100, 2.3.1.85, 2.3.1.86), encoded by Namu_1537 or Namu_2301 or Namu_3844 or Namu_4721 or Namu_4724.
- H(+) + 3-Oxododecanoyl-[acp] + NADPH <=> (R)-3-Hydroxydodecanoyl-[acp] + NADP(+) in the intracellular. (3R)-3-Hydroxydodecanoyl-[acyl-carrier-protein]:NADP+ oxidoreductase (EC 1.1.1.100, 2.3.1.85, 2.3.1.86), encoded by Namu_1537 or Namu_2301 or Namu_3844 or Namu_4721 or Namu_4724.
- H(+) + 3-Oxodecanoyl-[acp] + NADPH <=> (3R)-3-Hydroxydecanoyl-[acyl-carrier protein] + NADP(+) in the intracellular. (3R)-3-Hydroxydecanoyl-[acyl-carrier-protein]:NADP+ oxidoreductase (EC 1.1.1.100, 2.3.1.85, 2.3.1.86), encoded by Namu_1537 or Namu_2301 or Namu_3844 or Namu_4721 or Namu_4724.
- H(+) + 3-Oxooctanoyl-[acp] + NADPH <=> (3R)-3-Hydroxyoctanoyl-[acyl-carrier protein] + NADP(+) in the intracellular. (3R)-3-Hydroxyoctanoyl-[acyl-carrier-protein]:NADP+ oxidoreductase (EC 1.1.1.100, 2.3.1.85, 2.3.1.86), encoded by Namu_1537 or Namu_2301 or Namu_3844 or Namu_4721 or Namu_4724.
- H(+) + 3-Oxohexanoyl-[acp] + NADPH <=> (R)-3-Hydroxyhexanoyl-[acp] + NADP(+) in the intracellular. (3R)-3-Hydroxyhexanoyl-[acyl-carrier-protein]:NADP+ oxidoreductase (EC 1.1.1.100, 2.3.1.85, 2.3.1.86), encoded by Namu_1537 or Namu_2301 or Namu_3844 or Namu_4721 or Namu_4724.
- H(+) + acetoacetyl-[acyl-carrier protein] + NADPH <=> NADP(+) + (3R)-3-Hydroxybutanoyl-[acyl-carrier protein] in the intracellular. (3R)-3-Hydroxybutanoyl-[acyl-carrier protein]:NADP+ oxidoreductase (EC 1.1.1.100, 2.3.1.85, 2.3.1.86), encoded by Namu_1537 or Namu_2301 or Namu_3844 or Namu_4721 or Namu_4724.
- H(+) + trans-Tetradec-2-enoyl-[acp] + NADPH <=> NADP(+) + myristoyl-[acyl-carrier protein] in the intracellular. Tetradecanoyl-[acyl-carrier protein]:malonyl-CoA C-acyltransferase(decarboxylating, oxoacyl- and enoyl-reducing and thioester-hydrolysing) (EC 1.3.1.10, 2.3.1.85), encoded by Namu_2302.
- CO(2) + 3-oxopalmitoyl-[acyl-carrier protein] + holo-[acyl-carrier protein] <=> carboxyacetyl-[acyl-carrier protein] + myristoyl-[acyl-carrier protein] in the intracellular. Tetradecanoyl-[acyl-carrier protein]:malonyl-[acyl-carrier-protein] C-acyltransferase (decarboxylating) (EC 2.3.1.179, 2.3.1.180, 2.3.1.41, 2.3.1.85, 2.3.1.86), encoded by Namu_2038.
- acetyl-[acyl-carrier protein] + carboxyacetyl-[acyl-carrier protein] <=> acetoacetyl-[acyl-carrier protein] + CO(2) + holo-[acyl-carrier protein] in the intracellular. Acyl-[acyl-carrier-protein]:malonyl-[acyl-carrier-protein] C-acyltransferase (decarboxylating) (EC 2.3.1.179, 2.3.1.180, 2.3.1.41, 2.3.1.85, 2.3.1.86), encoded by Namu_2040 or Namu_3882 or Namu_4240 or Namu_2038.
- CoA + acetyl-[acyl-carrier protein] <=> acetyl-CoA(4-) + holo-[acyl-carrier protein] in the intracellular. acetyl-CoA:[acyl-carrier-protein] S-acetyltransferase (EC 2.3.1.179, 2.3.1.180, 2.3.1.38, 2.3.1.41, 2.3.1.85, 2.3.1.86), encoded by Namu_2040 or Namu_3882 or Namu_4240.
- CO(2) + 3-Oxotetradecanoyl-[acp] + holo-[acyl-carrier protein] <=> carboxyacetyl-[acyl-carrier protein] + a dodecanoyl-[acp] in the intracellular. dodecanoyl-[acyl-carrier-protein]:malonyl-[acyl-carrier-protein] C-acyltransferase (decarboxylating) (EC 2.3.1.179, 2.3.1.180, 2.3.1.41, 2.3.1.85, 2.3.1.86), encoded by Namu_2038.
- H(+) + NADH(2-) + trans-Dodec-2-enoyl-[acp] <=> a dodecanoyl-[acp] + NAD(+) in the intracellular. Dodecanoyl-[acyl-carrier protein]:malonyl-CoA C-acyltransferase(decarboxylating, oxoacyl- and enoyl-reducing) (EC 1.3.1.9, 2.3.1.86), encoded by Namu_2302.
- H(+) + trans-Dodec-2-enoyl-[acp] + NADPH <=> NADP(+) + a dodecanoyl-[acp] in the intracellular. Dodecanoyl-[acyl-carrier protein]: malonyl-CoA C-acyltransferase(decarboxylating, oxoacyl- and enoyl-reducing and thioester-hydrolysing) (EC 1.3.1.10, 2.3.1.85), encoded by Namu_2302.
- H2O + a dodecanoyl-[acp] <=> H(+) + laurate + holo-[acyl-carrier protein] in the intracellular. Dodecanoyl-[acyl-carrier-protein] hydrolase (EC 3.1.2.14, 3.1.2.21), no gene assigned.
- CO(2) + 3-Oxododecanoyl-[acp] + holo-[acyl-carrier protein] <=> decanoyl-[acyl-carrier protein] + carboxyacetyl-[acyl-carrier protein] in the intracellular. Decanoyl-[acyl-carrier protein]:malonyl-[acyl-carrier-protein] C-acyltransferase (decarboxylating) (EC 2.3.1.179, 2.3.1.180, 2.3.1.41, 2.3.1.85, 2.3.1.86), encoded by Namu_2038.
- H(+) + NADH(2-) + trans-Dec-2-enoyl-[acp] <=> decanoyl-[acyl-carrier protein] + NAD(+) in the intracellular. Decanoyl-[acyl-carrier protein]:malonyl-CoA C-acyltransferase(decarboxylating, oxoacyl- and enoyl-reducing) (EC 1.3.1.9, 2.3.1.86), encoded by Namu_2302.
- H(+) + trans-Dec-2-enoyl-[acp] + NADPH <=> decanoyl-[acyl-carrier protein] + NADP(+) in the intracellular. Decanoyl-[acyl-carrier protein]:malonyl-CoA C-acyltransferase(decarboxylating, oxoacyl- and enoyl-reducing and thioester-hydrolysing) (EC 1.3.1.10, 2.3.1.85), encoded by Namu_2302.
- H(+) + trans-Oct-2-enoyl-[acp] + NADPH <=> NADP(+) + octanoyl-[acyl-carrier protein] in the intracellular. Octanoyl-[acyl-carrier protein]:malonyl-CoA C-acyltransferase(decarboxylating, oxoacyl- and enoyl-reducing and thioester-hydrolysing) (EC 1.3.1.10, 2.3.1.85), encoded by Namu_2302.
- H(+) + trans-Hex-2-enoyl-[acp] + NADPH <=> Hexanoyl-[acp] + NADP(+) in the intracellular. Hexanoyl-[acyl-carrier protein]:oxoacyl- and enoyl-reducing and thioester-hydrolysing) (EC 1.3.1.10, 2.3.1.85), encoded by Namu_2302.
- CO(2) + 3-Oxooctanoyl-[acp] + holo-[acyl-carrier protein] <=> carboxyacetyl-[acyl-carrier protein] + Hexanoyl-[acp] in the intracellular. hexanoyl-[acyl-carrier protein]:malonyl-[acyl-carrier-protein] C-acyltransferase (decarboxylating) (EC 2.3.1.179, 2.3.1.180, 2.3.1.41, 2.3.1.85, 2.3.1.86), encoded by Namu_2038.
- H(+) + NADH(2-) + trans-Hex-2-enoyl-[acp] <=> Hexanoyl-[acp] + NAD(+) in the intracellular. Hexanoyl-[acyl-carrier protein]:malonyl-CoA C-acyltransferase(decarboxylating, oxoacyl- and enoyl-reducing) (EC 1.3.1.9, 2.3.1.86), encoded by Namu_2302.
- H(+) + NADH(2-) + trans-Tetradec-2-enoyl-[acp] <=> myristoyl-[acyl-carrier protein] + NAD(+) in the intracellular. Tetradecanoyl-[acyl-carrier protein]:malonyl-CoA C-acyltransferase(decarboxylating, oxoacyl- and enoyl-reducing) (EC 1.3.1.9, 2.3.1.86), encoded by Namu_2302.
- H(+) + NADH(2-) + trans-Oct-2-enoyl-[acp] <=> NAD(+) + octanoyl-[acyl-carrier protein] in the intracellular. Octanoyl-[acyl-carrier protein]:malonyl-CoA C-acyltransferase(decarboxylating, oxoacyl- and enoyl-reducing) (EC 1.3.1.9, 2.3.1.86), encoded by Namu_2302.
- H(+) + NADH(2-) + But-2-enoyl-[acyl-carrier protein] <=> Butyryl-[acp] + NAD(+) in the intracellular. Butyryl-[acyl-carrier protein]:malonyl-CoA C-acyltransferase(decarboxylating, oxoacyl- and enoyl-reducing) (EC 1.3.1.9, 2.3.1.86), encoded by Namu_2302.
- CO(2) + 3-Oxohexanoyl-[acp] + holo-[acyl-carrier protein] <=> carboxyacetyl-[acyl-carrier protein] + Butyryl-[acp] in the intracellular. butyryl-[acyl-carrier protein]:malonyl-[acyl-carrier-protein] C-acyltransferase (decarboxylating) (EC 2.3.1.179, 2.3.1.180, 2.3.1.41, 2.3.1.85, 2.3.1.86), encoded by Namu_2038.
- H(+) + But-2-enoyl-[acyl-carrier protein] + NADPH <=> Butyryl-[acp] + NADP(+) in the intracellular. Butyryl-[acyl-carrier protein]:malonyl-CoA C-acyltransferase(decarboxylating, oxoacyl- and enoyl-reducing and thioester-hydrolysing) (EC 1.3.1.10), encoded by Namu_2302.
- CO(2) + 3-Oxodecanoyl-[acp] + holo-[acyl-carrier protein] <=> carboxyacetyl-[acyl-carrier protein] + octanoyl-[acyl-carrier protein] in the intracellular. Octanoyl-[acyl-carrier protein]:malonyl-[acyl-carrier-protein] C-acyltransferase (decarboxylating) (EC 2.3.1.179, 2.3.1.180, 2.3.1.41, 2.3.1.85, 2.3.1.86), encoded by Namu_2038.
- CoA + carboxyacetyl-[acyl-carrier protein] <=> malonyl-CoA(5-) + holo-[acyl-carrier protein] in the intracellular. Malonyl-CoA:[acyl-carrier-protein] S-malonyltransferase (EC 2.3.1.0, 2.3.1.39, 2.3.1.85, 2.3.1.86), encoded by Namu_2041.
- H(+) + malonyl-CoA(5-) + ADP + phosphate <=> acetyl-CoA(4-) + ATP + bicarbonate in the intracellular. Acetyl-CoA:carbon-dioxide ligase (ADP-forming) (EC 6.4.1.2), encoded by Namu_4804 or Namu_4233.
- diphosphate(3-) + AMP + palmitoyl-CoA <=> palmitate + CoA + ATP in the intracellular. Palmitate:CoA ligase (AMP-forming) (EC 6.2.1.12, 6.2.1.3), encoded by Namu_4574 or Namu_4702 or MetaCyc_GHQL_4588_MONOMER.

Genes: Namu_0992, Namu_2302, Namu_2038, Namu_1537, Namu_2301, Namu_3844, Namu_4721, Namu_4724, Namu_2040, Namu_3882, Namu_4240, Namu_2041, Namu_4574, Namu_4702, MetaCyc_GHQL_4588_MONOMER, Namu_4804, Namu_4233

Subsystem: Fatty acid biosynthesis